One subsystem of C_acetobutylicum (DriesClose/Validation-PaRMMoSaHN), a genome-scale metabolic model of an organism or community that the file does not name: 11 reactions and 2 genes.

- Phosphate + Adenosine ⇌ Adenine + Ribose 1-phosphate in the cytosol. Adenosine:phosphate alpha-D-ribosyltransferase (EC 2.4.2.1), encoded by BCPNCO_10610.
- Phosphate + Deoxyadenosine ⇌ Adenine + deoxyribose-1-phosphate in the cytosol. Deoxyadenosine:orthophosphate ribosyltransferase (EC 2.4.2.1), encoded by BCPNCO_10610.
- Phosphate + Deoxyguanosine ⇌ Guanine + deoxyribose-1-phosphate in the cytosol. Deoxyguanosine:orthophosphate ribosyltransferase (EC 2.4.2.2, 2.4.2.4), encoded by BCPNCO_08025 or BCPNCO_10610.
- Phosphate + Guanosine ⇌ Ribose 1-phosphate + Guanine in the cytosol. guanosine:phosphate alpha-D-ribosyltransferase (EC 2.4.2.1), encoded by BCPNCO_10610.
- Phosphate + Inosine ⇌ Ribose 1-phosphate + HYXN in the cytosol. inosine:phosphate alpha-D-ribosyltransferase (EC 2.4.2.1), encoded by BCPNCO_10610.
- Phosphate + Deoxyinosine ⇌ HYXN + deoxyribose-1-phosphate in the cytosol. Deoxyinosine:orthophosphate ribosyltransferase (EC 2.4.2.2, 2.4.2.4), encoded by BCPNCO_08025 or BCPNCO_10610.
- Phosphate + Deoxyuridine ⇌ Uracil + deoxyribose-1-phosphate in the cytosol. deoxyuridine:orthophosphate 2-deoxy-D-ribosyltransferase (EC 2.4.2.2, 2.4.2.4), encoded by BCPNCO_08025 or BCPNCO_10610.
- Phosphate + Nebularine ⇌ Ribose 1-phosphate + Purine in the cytosol. purine-nucleoside:phosphate ribosyltransferase (EC 2.4.2.1), encoded by BCPNCO_10610.
- Phosphate + N-Ribosylnicotinamide → H+ + Nicotinamide + Ribose 1-phosphate in the cytosol. N-Ribosylnicotinamide:orthophosphate ribosyltransferase (EC 2.4.2.1), encoded by BCPNCO_10610.
- Phosphate + Nicotinate D-ribonucleoside → H+ + Ribose 1-phosphate + Niacin in the cytosol. Nicotinate D-ribonucleoside:orthophosphate ribosyltransferase (EC 2.4.2.1), encoded by BCPNCO_10610.
- Phosphate + Xanthosine → Ribose 1-phosphate + XAN in the cytosol. Xanthosine:orthophosphate ribosyltransferase (EC 2.4.2.1), encoded by BCPNCO_10610.

Subsystem: arsenic detoxification (mammals)